superpathway of chorismate metabolism in an organism or community that the file does not name
Subsystem of bin36_IDBA_re-assembly_contigs.fa_assembly.RAST.mdl (vicru93/Community-scale-metabolic-modelling-in-AD), a genome-scale metabolic model of an organism or community that the file does not name. It holds 5 reactions and 6 genes.
The model file names no subsystems; reactions are grouped by the subsystem or pathway that their identifiers have in BiGG, VMH, KEGG or MetaCyc, so a group may be only a fragment of its pathway.

reaction | equation | compartment | EC | gene rule | PMID
1,4-dihydroxy-2-naphthoate octaprenyltransferase | 1-4-Dihydroxy-2-naphthoate + Farnesylfarnesylgeraniol → CO2 + PPi + 2-Demethylmenaquinol 8 | cytosol | 2.5.1.74 | bin36_IDBA_re-assembly_contigs.fa_assembly.RAST.CDS.57 and bin36_IDBA_re-assembly_contigs.fa_assembly.RAST.CDS.57_mRNA | -
S-adenosylmethione:2-demthylmenaquinole methyltransferase (menaquinone 8) | S-Adenosyl-L-methionine + 2-Demethylmenaquinol 8 ⇌ S-Adenosyl-homocysteine + H+ + Menaquinol 8 | cytosol | 2.1.1.163 | bin36_IDBA_re-assembly_contigs.fa_assembly.RAST.CDS.878 and bin36_IDBA_re-assembly_contigs.fa_assembly.RAST.CDS.878_mRNA | -
GTP 7,8-8,9-dihydrolase | H2O + GTP → Formate + H+ + 7,8-Dihydroneopterin 3'-triphosphate | cytosol | 3.5.4.16 | bin36_IDBA_re-assembly_contigs.fa_assembly.RAST.CDS.750 and bin36_IDBA_re-assembly_contigs.fa_assembly.RAST.CDS.1446 | -
5-demethylubiquinone-8 methyltransferase | 2-Octaprenyl-3-methyl-5-hydroxy-6-methoxy-1,4-benzoquinol + S-Adenosyl-L-methionine → S-Adenosyl-homocysteine + H+ + Ubiquinol-8 | cytosol | 2.1.1.64 | - | -
2-Octaprenyl-6-methoxy-benzoquinol methylase | S-Adenosyl-L-methionine + 2-Octaprenyl-6-methoxy-1,4-benzoquinol → S-Adenosyl-homocysteine + H+ + 2-Octaprenyl3-methyl-6-methoxy- 1,4-benzoquinol | cytosol | 2.1.1.201 | - | -

Genes: bin36_IDBA_re-assembly_contigs.fa_assembly.RAST.CDS.57, bin36_IDBA_re-assembly_contigs.fa_assembly.RAST.CDS.57_mRNA, bin36_IDBA_re-assembly_contigs.fa_assembly.RAST.CDS.750, bin36_IDBA_re-assembly_contigs.fa_assembly.RAST.CDS.1446, bin36_IDBA_re-assembly_contigs.fa_assembly.RAST.CDS.878, bin36_IDBA_re-assembly_contigs.fa_assembly.RAST.CDS.878_mRNA